Riboflavin metabolism - Coxiella burnetii CbuG_Q212
KEGG pathway cbg00740
Organism: Coxiella burnetii CbuG_Q212 (Prokaryotes > Bacteria > other Gammaproteobacteria > Coxiella)
Genes are placed on KEGG's reference pathway by orthology. The organism may not use every step.
Class: Metabolism > Metabolism of cofactors and vitamins

[Riboflavin biosynthesis, plants and bacteria, GTP => riboflavin/FMN/FAD (module M00125, partly present)]
1. GTP => 2,5-Diamino-6-(5-phospho-D-ribosylamino)pyrimidin-4(3H)-one. GTP + 4 H2O <=> Formate + 2,5-Diamino-6-(5-phospho-D-ribosylamino)pyrimidin-4(3H)-one + 2 Orthophosphate (R00425, EC 3.5.4.25). Catalysed by 3,4-dihydroxy 2-butanone 4-phosphate synthase / GTP cyclohydrolase II: ribA (CbuG_1357).
2. 2,5-Diamino-6-(5-phospho-D-ribosylamino)pyrimidin-4(3H)-one => 5-Amino-6-(5'-phosphoribosylamino)uracil. 2,5-Diamino-6-(5-phospho-D-ribosylamino)pyrimidin-4(3H)-one + H2O <=> 5-Amino-6-(5'-phosphoribosylamino)uracil + Ammonia (R03459, EC 3.5.4.26). Catalysed by diaminohydroxyphosphoribosylaminopyrimidine deaminase / 5-amino-6-(5-phosphoribosylamino)uracil reductase: ribD (CbuG_1361).
3. 5-Amino-6-(5'-phosphoribosylamino)uracil => 5-Amino-6-(5'-phospho-D-ribitylamino)uracil. 5-Amino-6-(5'-phospho-D-ribitylamino)uracil + NADP+ <=> 5-Amino-6-(5'-phosphoribosylamino)uracil + NADPH + H+ (R03458, EC 1.1.1.193). Catalysed by diaminohydroxyphosphoribosylaminopyrimidine deaminase / 5-amino-6-(5-phosphoribosylamino)uracil reductase: ribD.
4. 5-Amino-6-(5'-phospho-D-ribitylamino)uracil => 5-Amino-6-(1-D-ribitylamino)uracil. Reaction R07280. No gene is listed for this step.
5. New starting compound: D-Ribulose 5-phosphate => L-3,4-Dihydroxybutan-2-one 4-phosphate. D-Ribulose 5-phosphate <=> L-3,4-Dihydroxybutan-2-one 4-phosphate + Formate (R07281, EC 4.1.99.12). Catalysed by 3,4-dihydroxy 2-butanone 4-phosphate synthase / GTP cyclohydrolase II: ribA.
6. 5-Amino-6-(1-D-ribitylamino)uracil + L-3,4-Dihydroxybutan-2-one 4-phosphate => 6,7-Dimethyl-8-(D-ribityl)lumazine. 5-Amino-6-(1-D-ribitylamino)uracil + L-3,4-Dihydroxybutan-2-one 4-phosphate <=> 6,7-Dimethyl-8-(D-ribityl)lumazine + 2 H2O + Orthophosphate (R04457, EC 2.5.1.78). Catalysed by 6,7-dimethyl-8-ribityllumazine synthase: ribH (CbuG_1356).
7. 6,7-Dimethyl-8-(D-ribityl)lumazine => Riboflavin. 2 6,7-Dimethyl-8-(D-ribityl)lumazine <=> Riboflavin + 5-Amino-6-(1-D-ribitylamino)uracil (R00066, EC 2.5.1.9). Catalysed by riboflavin synthase: ribE (CbuG_1358).
8. Riboflavin => FMN. ATP + Riboflavin <=> ADP + FMN (R00549, EC 2.7.1.26). Catalysed by riboflavin kinase / FMN adenylyltransferase: ribF (CbuG_1616).
9. FMN => FAD. ATP + FMN <=> Diphosphate + FAD (R00161, EC 2.7.7.2). Catalysed by riboflavin kinase / FMN adenylyltransferase: ribF.
